Peptidoglycan biosynthesis in alpha proteobacterium HIMB59
Subsystem of Path2Models BMID000000142319, a genome-scale metabolic model of alpha proteobacterium HIMB59. It holds 14 reactions and 10 genes.
The model assigns no subsystems; reactions are grouped by the KEGG pathway of their KEGG reaction, so a group may be only a fragment of its pathway. Arrows are two-way because the pipeline did not curate directions.

1. UDP-N-acetylmuramoyl-L-alanyl-D-glutamyl-meso-2,6-diaminoheptanedioate:D-alanyl-D-alanine ligase(ADP-forming), EC 6.3.2.10, 6.3.2.15
   H(+) + UDP-N-acetylmuramoyl-L-alanyl-D-glutamyl-6-carboxy-L-lysyl-D-alanyl-D-alanine + ADP + phosphate ⇌ UDP-N-acetylmuramoyl-L-alanyl-D-gamma-glutamyl-meso-2,6-diaminoheptanedioate(4-) + ATP + D-alanyl-D-alanine  (intracellular)
   Genes: HIMB59_00009690
   KEGG R04617

2. D-alanine:D-alanine ligase (ADP-forming), EC 6.3.2.4
   H(+) + D-alanyl-D-alanine + ADP + phosphate ⇌ 2 D-alanine zwitterion + ATP  (intracellular)
   Genes: HIMB59_00000230
   KEGG R01150

3. UDP-N-acetylmuramoyl-L-alanyl-D-glutamyl-L-lysine:alanyl-D-alanine ligase (ADP-forming), EC 6.3.2.10
   H(+) + ADP + UDP-N-acetyl-alpha-D-muramoyl-L-alanyl-gamma-D-glutamyl-L-lysyl-D-alanyl-D-alanine + phosphate ⇌ ATP + D-alanyl-D-alanine + UDP-N-acetylmuramoyl-L-alanyl-D-gamma-glutamyl-L-lysine(3-)  (intracellular)
   Genes: HIMB59_00009690
   KEGG R04573

4. UDP-N-acetylmuramoyl-L-alanyl-D-glutamate:(L)-meso-2,6-diaminoheptanedioate gamma-ligase (ADP-forming), EC 6.3.2.13
   H(+) + UDP-N-acetylmuramoyl-L-alanyl-D-gamma-glutamyl-meso-2,6-diaminoheptanedioate(4-) + ADP + phosphate ⇌ ATP + meso-2,6-diaminopimelic acid dizwitterion + UDP-N-acetylmuramoyl-L-alanyl-D-glutamate(4-)  (intracellular)
   Genes: HIMB59_00009680
   KEGG R02788

5. UDP-N-acetylmuramoyl-L-alanine:D-glutamate ligase(ADP-forming), EC 6.3.2.9
   H(+) + ADP + phosphate + UDP-N-acetylmuramoyl-L-alanyl-D-glutamate(4-) ⇌ UDP-N-acetylmuramoyl-L-alaninate(3-) + ATP + D-glutamate  (intracellular)
   Genes: HIMB59_00009710
   KEGG R02783

6. UDP-N-acetylmuramate:L-alanine ligase (ADP-forming), EC 6.3.2.8
   H(+) + UDP-N-acetylmuramoyl-L-alaninate(3-) + ADP + phosphate ⇌ ATP + L-alanine zwitterion + UDP-N-acetyl-alpha-D-muramate  (intracellular)
   Genes: HIMB59_00000250
   KEGG R03193

7. UDP-N-acetylmuramate:NADP+ oxidoreductase, EC 1.1.1.158
   H(+) + NADH(2-) + UDP-N-acetyl-3-O-(1-carboxylatovinyl)-alpha-D-glucosamine ⇌ UDP-N-acetyl-alpha-D-muramate + NAD(+)  (intracellular)
   Genes: HIMB59_00000240
   KEGG R03191

8. UDP-N-acetylmuramate:NADP+ oxidoreductase, EC 1.1.1.158
   H(+) + UDP-N-acetyl-3-O-(1-carboxylatovinyl)-alpha-D-glucosamine + NADPH ⇌ NADP(+) + UDP-N-acetyl-alpha-D-muramate  (intracellular)
   Genes: HIMB59_00000240
   KEGG R03192

9. undecaprenyl-diphosphate phosphohydrolase, EC 3.6.1.27
   H2O + Undecaprenyl diphosphate ⇌ H(+) + ditrans,octacis-undecaprenyl phosphate + phosphate  (intracellular)
   Genes: HIMB59_00006100
   KEGG R05627

10. UDPMurAc(oyl-L-Ala-D-gamma-Glu-L-Lys-D-Ala-D-Ala):undecaprenyl-phosphate phospho-N-acetylmuramoyl-pentapeptide-transferase, EC 2.7.8.13
   undecaprenyldiphosphonato-N-acetylmuramoyl-L-alanyl-D-gamma-glutamyl-L-lysyl-D-alanyl-D-alanine + UMP(2-) ⇌ UDP-N-acetyl-alpha-D-muramoyl-L-alanyl-gamma-D-glutamyl-L-lysyl-D-alanyl-D-alanine + ditrans,octacis-undecaprenyl phosphate  (intracellular)
   Genes: HIMB59_00009700
   KEGG R05629

11. UDP-N-acetylmuramoyl-L-alanyl-gamma-D-glutamyl-meso-2,6-diaminopimeloyl-D-alanyl-D-alanine:undecaprenyl-phosphate phospho-N-acetylmuramoyl-pentapeptide-transferase, EC 2.7.8.13
   UDP-N-acetylmuramoyl-L-alanyl-D-glutamyl-6-carboxy-L-lysyl-D-alanyl-D-alanine + ditrans,octacis-undecaprenyl phosphate ⇌ N-acetylmuramoyl-L-alanyl-D-glutamyl-meso-2,6-diaminopimelyl-D-alanyl-D-alanine-diphosphoundecaprenol + UMP(2-)  (intracellular)
   Genes: HIMB59_00009700
   KEGG R05630

12. UDP-N-acetyl-D-glucosamine:undecaprenyl-diphospho-N-acetylmuramoyl-L-alanyl-gamma-D-glutamyl-meso-2,6-diaminopimeloyl-D-alanyl-D-alanine 4-beta-N-acetylglucosaminlytransferase, EC 2.4.1.227
   H(+) + N-acetylmuramoyl-L-alanyl-D-glutamyl-meso-2,6-diaminopimelyl-D-alanyl-D-alanine-diphosphoundecaprenyl-N-acetylglucosamine + UDP ⇌ N-acetylmuramoyl-L-alanyl-D-glutamyl-meso-2,6-diaminopimelyl-D-alanyl-D-alanine-diphosphoundecaprenol + UDP-N-acetyl-alpha-D-glucosamine(2-)  (intracellular)
   Genes: HIMB59_00000260
   KEGG R05032, R06174

13. Phosphoenolpyruvate:UDP-N-acetyl-D-glucosamine 1-carboxyvinyl-transferase, EC 2.5.1.7
   UDP-N-acetyl-alpha-D-glucosamine(2-) + phosphoenolpyruvate ⇌ UDP-N-acetyl-3-O-(1-carboxylatovinyl)-alpha-D-glucosamine + phosphate  (intracellular)
   Genes: HIMB59_00008500
   KEGG R00660

14. UDP-N-acetyl-D-glucosamine:N-acetyl-alpha-D-muramyl(oyl-L-Ala-gamma-D-Glu-L-Lys-D-Ala-D-Ala)-diphosphoundecaprenol 4-beta-N-acetylglucosaminlytransferase, EC 2.4.1.227
   H(+) + undecaprenyldiphosphonato-N-acetyl-(N-acetylglucosaminyl)muramoyl-L-alanyl-gamma-D-glutamyl-L-lysyl-D-alanyl-D-alanine + UDP ⇌ undecaprenyldiphosphonato-N-acetylmuramoyl-L-alanyl-D-gamma-glutamyl-L-lysyl-D-alanyl-D-alanine + UDP-N-acetyl-alpha-D-glucosamine(2-)  (intracellular)
   Genes: HIMB59_00000260
   KEGG R05662, R06173

Genes: HIMB59_00009690, HIMB59_00009680, HIMB59_00000250, HIMB59_00009710, HIMB59_00000230, HIMB59_00008500, HIMB59_00000240, HIMB59_00006100, HIMB59_00000260, HIMB59_00009700